One subsystem of EMBL GEMs Corynebacterium aurimucosum 1237 CAUR, a genome-scale metabolic model of Corynebacterium aurimucosum 1237 CAUR: 4 reactions and 1 gene.
The model file names no subsystems; reactions are grouped by the subsystem or pathway that their identifiers have in BiGG, VMH, KEGG or MetaCyc, so a group may be only a fragment of its pathway.

- Farnesyl diphosphate + 7 Isopentenyl diphosphate -> 7 Diphosphate + (E,E,E,E,E,E,E,Z,Z) Decaprenyl diphosphate in the cytosol. DCPDPS, no gene assigned.
- Isopentenyl diphosphate + (E,E,E,E,E,E,E,Z,Z) Decaprenyl diphosphate -> Diphosphate + Undecaprenyl diphosphate in the cytosol. UDPDPS2, encoded by WP_080971264.1.
- Farnesyl diphosphate + 7 Isopentenyl diphosphate -> 7 Diphosphate + All trans Decaprenyl diphosphate in the cytosol. Decaprenyl synthase (EC 2.5.1.91), no gene assigned.
- Isopentenyl diphosphate + All trans Decaprenyl diphosphate -> Diphosphate + Undecaprenyl diphosphate in the cytosol. Undecaprenyl-diphosphate synthase, encoded by WP_080971264.1.

Subsystem: Polyprenyl Metabolism